Toluene degradation in Legionella steelei
Subsystem of 947033.5 (emmamglass/ProbioticsAndWomensHealth), a genome-scale metabolic model of Legionella steelei. It holds 6 reactions and 5 genes.
The model file names no subsystems; reactions are grouped by the subsystem or pathway that their identifiers have in BiGG, VMH, KEGG or MetaCyc, so a group may be only a fragment of its pathway.
The model names genes by KEGG entries, such as cef:CE2303. These are probably homologs, not this organism's own genes.

- 4-Methylmuconolactone -> H+ + 3-Methyl-cis,cis-muconate in the cytosol. 4-Methylmuconolactone lyase (decyclizing) (EC 5.5.1.1, 5.5.1.7), encoded by cef:CE2303.
- 3-Methyl-cis,cis-muconate + H+ <-> 3-Methylmuconolactone in the cytosol. muconate cycloisomerase (EC 5.5.1.1), encoded by cef:CE2303.
- 2-Chloro-5-methyl-cis-dienelactone + H2O <-> 2-Chloro-5-methylmaleylacetate + H+ in the cytosol. Dienelactone Hydrolase (EC 3.1.1.45), encoded by bro:BRAD285_3248 or noe:CLI64_17930 or aba:Acid345_2787.
- 3-Chloro-2-methylmaleylacetate + H+ -> 3-Chloro-2-methyldienelactone + H2O in the cytosol. Dienelactone Hydrolase (EC 3.1.1.45), encoded by bro:BRAD285_3248 or noe:CLI64_17930 or aba:Acid345_2787.
- Toluol + NADPH + O2 + H+ -> o-Cresol + H2O + NADP in the cytosol. Toluene,NADPH:oxogen oxidoreductase (2-hydroxylating) (EC 1.14.13.7), encoded by azq:G3580_00490.
- NADPH + O2 + H+ + o-Cresol -> 3-Methylcatechol + H2O + NADP in the cytosol. o-Cresol,NADPH:oxogen oxidoreductase (2-hydroxylating) (EC 1.14.13.7), encoded by azq:G3580_00490.

Genes: cef:CE2303, bro:BRAD285_3248, noe:CLI64_17930, aba:Acid345_2787, azq:G3580_00490